947 (emmaatlls/git_repository_emma): Transport, Inner Membrane (part 2 of 2)
Organism: an organism or community that the file does not name
180 reactions and 61 genes.
The model file names no subsystems; reactions are grouped by the subsystem or pathway that their identifiers have in BiGG, VMH, KEGG or MetaCyc, so a group may be only a fragment of its pathway.

reaction | equation | compartment | EC | gene rule | PMID
Phosphatidate transport via ABC system (n-C16:0, periplasm) | ATP [cytosol] + H2O [cytosol] + 1,2-dihexadecanoyl-sn-glycerol 3-phosphate [cytosol] => ADP [cytosol] + H+ [cytosol] + 1,2-dihexadecanoyl-sn-glycerol 3-phosphate [periplasm] + Phosphate [cytosol] | several | - | BCAAOG_00619 or BCAAOG_01482 | -
Phosphatidate transport via ABC system (n-C16:1, periplasm) | ATP [cytosol] + H2O [cytosol] + 1,2-dihexadec-9-enoyl-sn-glycerol 3-phosphate [cytosol] => ADP [cytosol] + H+ [cytosol] + 1,2-dihexadec-9-enoyl-sn-glycerol 3-phosphate [periplasm] + Phosphate [cytosol] | several | - | BCAAOG_00619 or BCAAOG_01482 | -
Phosphatidate transport via ABC system (n-C18:0, periplasm) | ATP [cytosol] + H2O [cytosol] + 1,2-dioctadecanoyl-sn-glycerol 3-phosphate [cytosol] => ADP [cytosol] + H+ [cytosol] + 1,2-dioctadecanoyl-sn-glycerol 3-phosphate [periplasm] + Phosphate [cytosol] | several | - | BCAAOG_00619 or BCAAOG_01482 | -
Phosphatidate transport via ABC system (n-C18:1, periplasm) | ATP [cytosol] + H2O [cytosol] + 1,2-dioctadec-11-enoyl-sn-glycerol 3-phosphate [cytosol] => ADP [cytosol] + H+ [cytosol] + 1,2-dioctadec-11-enoyl-sn-glycerol 3-phosphate [periplasm] + Phosphate [cytosol] | several | - | BCAAOG_00619 or BCAAOG_01482 | -
Phenylacetic acid transport via sodium symport MSF | Sodium [periplasm] + Phenylacetic acid [periplasm] <=> Sodium [cytosol] + Phenylacetic acid [cytosol] | several | - | - | -
Phosphatidylethanolamine transport via ABC system (n-C12:0, periplasm) | ATP [cytosol] + H2O [cytosol] + Phosphatidylethanolamine (didodecanoyl, n-C12:0) [cytosol] => ADP [cytosol] + H+ [cytosol] + Phosphatidylethanolamine (didodecanoyl, n-C12:0) [periplasm] + Phosphate [cytosol] | several | - | BCAAOG_00619 or BCAAOG_01482 | -
Phosphatidylethanolamine transport via ABC system (n-C14:0, periplasm) | ATP [cytosol] + H2O [cytosol] + Phosphatidylethanolamine (ditetradecanoyl, n-C14:0) [cytosol] => ADP [cytosol] + H+ [cytosol] + Phosphatidylethanolamine (ditetradecanoyl, n-C14:0) [periplasm] + Phosphate [cytosol] | several | - | BCAAOG_00619 or BCAAOG_01482 | -
Phosphatidylethanolamine transport via ABC system (n-C14:1, periplasm) | ATP [cytosol] + H2O [cytosol] + Phosphatidylethanolamine (ditetradec-7-enoyl, n-C14:1) [cytosol] => ADP [cytosol] + H+ [cytosol] + Phosphatidylethanolamine (ditetradec-7-enoyl, n-C14:1) [periplasm] + Phosphate [cytosol] | several | - | BCAAOG_00619 or BCAAOG_01482 | -
Phosphatidylethanolamine transport via ABC system (n-C16:0, periplasm) | ATP [cytosol] + H2O [cytosol] + Phosphatidylethanolamine (dihexadecanoyl, n-C16:0) [cytosol] => ADP [cytosol] + H+ [cytosol] + Phosphatidylethanolamine (dihexadecanoyl, n-C16:0) [periplasm] + Phosphate [cytosol] | several | - | BCAAOG_00619 or BCAAOG_01482 | -
Phosphatidylethanolamine transport via ABC system (n-C16:1, periplasm) | ATP [cytosol] + H2O [cytosol] + Phosphatidylethanolamine (dihexadec-9enoyl, n-C16:1) [cytosol] => ADP [cytosol] + H+ [cytosol] + Phosphatidylethanolamine (dihexadec-9enoyl, n-C16:1) [periplasm] + Phosphate [cytosol] | several | - | BCAAOG_00619 or BCAAOG_01482 | -
Phosphatidylethanolamine transport via ABC system (n-C18:0, periplasm) | ATP [cytosol] + H2O [cytosol] + Phosphatidylethanolamine (dioctadecanoyl, n-C18:0) [cytosol] => ADP [cytosol] + H+ [cytosol] + Phosphatidylethanolamine (dioctadecanoyl, n-C18:0) [periplasm] + Phosphate [cytosol] | several | - | BCAAOG_00619 or BCAAOG_01482 | -
Phosphatidylethanolamine transport via ABC system (n-C18:1, periplasm) | ATP [cytosol] + H2O [cytosol] + Phosphatidylethanolamine (dioctadec-11-enoyl, n-C18:1) [cytosol] => ADP [cytosol] + H+ [cytosol] + Phosphatidylethanolamine (dioctadec-11-enoyl, n-C18:1) [periplasm] + Phosphate [cytosol] | several | - | BCAAOG_00619 or BCAAOG_01482 | -
Phosphatidylglycerol transport via ABC system (n-C12:0, periplasm) | ATP [cytosol] + H2O [cytosol] + Phosphatidylglycerol (didodecanoyl, n-C12:0) [cytosol] => ADP [cytosol] + H+ [cytosol] + Phosphatidylglycerol (didodecanoyl, n-C12:0) [periplasm] + Phosphate [cytosol] | several | - | BCAAOG_00619 or BCAAOG_01482 | -
Phosphatidylglycerol transport via ABC system (n-C14:0, periplasm) | ATP [cytosol] + H2O [cytosol] + Phosphatidylglycerol (ditetradecanoyl, n-C14:0) [cytosol] => ADP [cytosol] + H+ [cytosol] + Phosphatidylglycerol (ditetradecanoyl, n-C14:0) [periplasm] + Phosphate [cytosol] | several | - | BCAAOG_00619 or BCAAOG_01482 | -
Phosphatidylglycerol transport via ABC system (n-C14:1, periplasm) | ATP [cytosol] + H2O [cytosol] + Phosphatidylglycerol (ditetradec-7-enoyl, n-C14:1) [cytosol] => ADP [cytosol] + H+ [cytosol] + Phosphatidylglycerol (ditetradec-7-enoyl, n-C14:1) [periplasm] + Phosphate [cytosol] | several | - | BCAAOG_00619 or BCAAOG_01482 | -
Phosphatidylglycerol transport via ABC system (n-C16:0, periplasm) | ATP [cytosol] + H2O [cytosol] + Phosphatidylglycerol (dihexadecanoyl, n-C16:0) [cytosol] => ADP [cytosol] + H+ [cytosol] + Phosphatidylglycerol (dihexadecanoyl, n-C16:0) [periplasm] + Phosphate [cytosol] | several | - | BCAAOG_00619 or BCAAOG_01482 | -
Phosphatidylglycerol transport via ABC system (n-C16:1, periplasm) | ATP [cytosol] + H2O [cytosol] + Phosphatidylglycerol (dihexadec-9-enoyl, n-C16:1) [cytosol] => ADP [cytosol] + H+ [cytosol] + Phosphatidylglycerol (dihexadec-9-enoyl, n-C16:1) [periplasm] + Phosphate [cytosol] | several | - | BCAAOG_00619 or BCAAOG_01482 | -
Phosphatidylglycerol transport via ABC system (n-C18:0, periplasm) | ATP [cytosol] + H2O [cytosol] + Phosphatidylglycerol (dioctadecanoyl, n-C18:0) [cytosol] => ADP [cytosol] + H+ [cytosol] + Phosphatidylglycerol (dioctadecanoyl, n-C18:0) [periplasm] + Phosphate [cytosol] | several | - | BCAAOG_00619 or BCAAOG_01482 | -
Phosphatidylglycerol transport via ABC system (n-C18:1, periplasm) | ATP [cytosol] + H2O [cytosol] + Phosphatidylglycerol (dioctadec-11-enoyl, n-C18:1) [cytosol] => ADP [cytosol] + H+ [cytosol] + Phosphatidylglycerol (dioctadec-11-enoyl, n-C18:1) [periplasm] + Phosphate [cytosol] | several | - | BCAAOG_00619 or BCAAOG_01482 | -
Phosphatidylglycerophosphate transport via ABC system (n-C12:0, periplasm) | ATP [cytosol] + H2O [cytosol] + Phosphatidylglycerophosphate (didodecanoyl, n-C12:0) [cytosol] => ADP [cytosol] + H+ [cytosol] + Phosphatidylglycerophosphate (didodecanoyl, n-C12:0) [periplasm] + Phosphate [cytosol] | several | - | BCAAOG_00619 or BCAAOG_01482 | -
Phosphatidylglycerophosphate transport via ABC system (n-C14:0, periplasm) | ATP [cytosol] + H2O [cytosol] + Phosphatidylglycerophosphate (ditetradecanoyl, n-C14:0) [cytosol] => ADP [cytosol] + H+ [cytosol] + Phosphatidylglycerophosphate (ditetradecanoyl, n-C14:0) [periplasm] + Phosphate [cytosol] | several | - | BCAAOG_00619 or BCAAOG_01482 | -
Phosphatidylglycerophosphate transport via ABC system (n-C14:1, periplasm) | ATP [cytosol] + H2O [cytosol] + Phosphatidylglycerophosphate (ditetradec-7-enoyl, n-C14:1) [cytosol] => ADP [cytosol] + H+ [cytosol] + Phosphatidylglycerophosphate (ditetradec-7-enoyl, n-C14:1) [periplasm] + Phosphate [cytosol] | several | - | BCAAOG_00619 or BCAAOG_01482 | -
Phosphatidylglycerophosphate transport via ABC system (n-C16:0, periplasm) | ATP [cytosol] + H2O [cytosol] + Phosphatidylglycerophosphate (dihexadecanoyl, n-C16:0) [cytosol] => ADP [cytosol] + H+ [cytosol] + Phosphatidylglycerophosphate (dihexadecanoyl, n-C16:0) [periplasm] + Phosphate [cytosol] | several | - | BCAAOG_00619 or BCAAOG_01482 | -
Phosphatidylglycerophosphate transport via ABC system (n-C16:1, periplasm) | ATP [cytosol] + H2O [cytosol] + Phosphatidylglycerophosphate (dihexadec-9-enoyl, n-C16:1) [cytosol] => ADP [cytosol] + H+ [cytosol] + Phosphatidylglycerophosphate (dihexadec-9-enoyl, n-C16:1) [periplasm] + Phosphate [cytosol] | several | - | BCAAOG_00619 or BCAAOG_01482 | -
Phosphatidylglycerophosphate transport via ABC system (n-C18:0, periplasm) | ATP [cytosol] + H2O [cytosol] + Phosphatidylglycerophosphate (dioctadecanoyl, n-C18:0) [cytosol] => ADP [cytosol] + H+ [cytosol] + Phosphatidylglycerophosphate (dioctadecanoyl, n-C18:0) [periplasm] + Phosphate [cytosol] | several | - | BCAAOG_00619 or BCAAOG_01482 | -
Phosphatidylglycerophosphate transport via ABC system (n-C18:1, periplasm) | ATP [cytosol] + H2O [cytosol] + Phosphatidylglycerophosphate (dioctadec-11-enoyl, n-C18:1) [cytosol] => ADP [cytosol] + H+ [cytosol] + Phosphatidylglycerophosphate (dioctadec-11-enoyl, n-C18:1) [periplasm] + Phosphate [cytosol] | several | - | BCAAOG_00619 or BCAAOG_01482 | -
Pantothenate sodium symporter (periplasm) | Sodium [periplasm] + (R)-Pantothenate [periplasm] => Sodium [cytosol] + (R)-Pantothenate [cytosol] | several | - | BCAAOG_01431 | -
Propanal transport via channel (periplasm) | Propanal [cytosol] <=> Propanal [periplasm] | several | - | - | -
Inorganic diphosphatase (one proton translocation) (periplasm) | H2O [cytosol] + Diphosphate [cytosol] => H+ [periplasm] + 2 Phosphate [cytosol] | several | 3.6.1.1 | BCAAOG_02244 | -
H+/Propionate symporter (periplasm) | H+ [periplasm] + Propionate (n-C3:0) [periplasm] => H+ [cytosol] + Propionate (n-C3:0) [cytosol] | several | - | - | -
Pyrrolo quinoline quinone transport inner membrane | Reduced pyrroloquinoline-quinone [cytosol] <=> Reduced pyrroloquinoline-quinone [periplasm] | several | - | - | -
Pyrrolo quinoline quinone transport inner membrane | Pyrroloquinoline-quinone [cytosol] <=> Pyrroloquinoline-quinone [periplasm] | several | - | - | -
L-Prolinylglycine (Pro-Gly) transport via ABC system (periplasm) | ATP [cytosol] + H2O [cytosol] + L-Prolinylglycine [periplasm] => ADP [cytosol] + H+ [cytosol] + Phosphate [cytosol] + L-Prolinylglycine [cytosol] | several | - | - | -
L-proline reversible transport via proton symport (periplasm) | H+ [periplasm] + L-Proline [periplasm] => H+ [cytosol] + L-Proline [cytosol] | several | - | BCAAOG_01021 | -
Putrescine/ornithine antiporter (periplasm) | Ornithine [cytosol] + Putrescine [periplasm] <=> Ornithine [periplasm] + Putrescine [cytosol] | several | - | - | -
Putrescine transport via ABC system (periplasm) | ATP [cytosol] + H2O [cytosol] + Putrescine [periplasm] => ADP [cytosol] + H+ [cytosol] + Phosphate [cytosol] + Putrescine [cytosol] | several | 3.6.3.31 | BCAAOG_01566 or BCAAOG_01849 | -
Pyruvate transport via sodium symport | Sodium [periplasm] + Pyruvate [periplasm] => Sodium [cytosol] + Pyruvate [cytosol] | several | - | - | -
P methyltoluene passive diffusion | P-methyltoluene [periplasm] => P-methyltoluene [cytosol] | several | - | - | -
Quinateproton symport transport | H+ [periplasm] + Quinate [periplasm] => H+ [cytosol] + Quinate [cytosol] | several | - | BCAAOG_01021 | -
R 3 Hydroxy acid transport diffusion C101   periplasm | 3 Hydroxy 4Z decenic acid [periplasm] <=> 3 Hydroxy 4Z decenic acid [cytosol] | several | - | - | -
R 3 Hydroxy acid transport diffusion C120   periplasm | 3 Hydroxydodecanoic acid [periplasm] <=> 3 Hydroxydodecanoic acid [cytosol] | several | - | - | -
R 3 Hydroxy acid transport diffusion C121d6   periplasm | 3 Hydroxydodecanoic 6 en acid [periplasm] <=> 3 Hydroxydodecanoic 6 en acid [cytosol] | several | - | - | -
R 3 Hydroxy acid transport diffusion C140   periplasm | 3 Hydroxytetradecanoic acid [periplasm] <=> 3 Hydroxytetradecanoic acid [cytosol] | several | - | - | -
R 3 Hydroxy acid transport diffusion C141   periplasm | 3 hydroxy 5Z tetradecenic acid [periplasm] <=> 3 hydroxy 5Z tetradecenic acid [cytosol] | several | - | - | -
R 3 Hydroxy acid transport diffusion C141   periplasm | 3 hydroxy cis myristol 7 en [periplasm] <=> 3 hydroxy cis myristol 7 en [cytosol] | several | - | - | -
R 3 Hydroxy acid transport diffusion C142   periplasm | 3 hydroxy 5Z 8Z tetradecedienic acid [periplasm] <=> 3 hydroxy 5Z 8Z tetradecedienic acid [cytosol] | several | - | - | -
R 3 Hydroxy acid transport diffusion C160   periplasm | 3 Hydroxyhexadecanoic acid [periplasm] <=> 3 Hydroxyhexadecanoic acid [cytosol] | several | - | - | -
R 3 Hydroxy acid transport diffusion C50   periplasm | 3 Hydroxypentanoic acid [periplasm] <=> 3 Hydroxypentanoic acid [cytosol] | several | - | - | -
R 3 Hydroxy acid transport diffusion C60   periplasm | 3 hydroxyhexanoic acid [periplasm] <=> 3 hydroxyhexanoic acid [cytosol] | several | - | - | -
R 3 Hydroxy acid transport diffusion C90   periplasm | 3 hydroxynonanoic acid [periplasm] <=> 3 hydroxynonanoic acid [cytosol] | several | - | - | -
R 3 Hydroxyphenyl acid transport diffusion C100   periplasm | 3 Hydroxy 10 phenyldecanoic acid [periplasm] <=> 3 Hydroxy 10 phenyldecanoic acid [cytosol] | several | - | - | -
R 3 Hydroxyphenyl acid transport diffusion C40   periplasm | 3 Hydroxyphenylbutanoic acid [periplasm] <=> 3 Hydroxyphenylbutanoic acid [cytosol] | several | - | - | -
R 3 Hydroxyphenyl acid transport diffusion C50   periplasm | 3 Hydroxy 5 phenylpentanoic acic [periplasm] <=> 3 Hydroxy 5 phenylpentanoic acic [cytosol] | several | - | - | -
R 3 Hydroxyphenyl acid transport diffusion C70   periplasm | 3 Hydroxy 7 phenylheptanoic acid [periplasm] <=> 3 Hydroxy 7 phenylheptanoic acid [cytosol] | several | - | - | -
R 3 Hydroxyphenyl acid transport diffusion C80   periplasm | 3 Hydroxy 8 phenyloctanoic acid [periplasm] <=> 3 Hydroxy 8 phenyloctanoic acid [cytosol] | several | - | - | -
R 3 Hydroxyphenyl acid transport diffusion C90   periplasm | 3 Hydroxy 9 phenylnonanoic acid [periplasm] <=> 3 Hydroxy 9 phenylnonanoic acid [cytosol] | several | - | - | -
R 3 Hydroxyacetylthio acid transport diffusion C60   periplasm | 3 Hydroxy 6acetylthiohexanoic acid [periplasm] <=> 3 Hydroxy 6acetylthiohexanoic acid [cytosol] | several | - | - | -
D-ribose transport via ABC system (periplasm) | ATP [cytosol] + H2O [cytosol] + D-Ribose [periplasm] => ADP [cytosol] + H+ [cytosol] + Phosphate [cytosol] + D-Ribose [cytosol] | several | 3.6.3.17 | BCAAOG_02242 or BCAAOG_03233 or (BCAAOG_01542 and BCAAOG_03233) | -
Salmochelin S4 transport via ABC system periplasm | ATP [cytosol] + H2O [cytosol] + Salmochelin-S4 [cytosol] => ADP [cytosol] + H+ [cytosol] + Phosphate [cytosol] + Salmochelin-S4 [periplasm] | several | - | - | -
Shikimate transport in via proton symport (periplasm) | H+ [periplasm] + Shikimate [periplasm] => H+ [cytosol] + Shikimate [cytosol] | several | - | BCAAOG_01021 or BCAAOG_03368 | -
Sulfite transport via ABC system (periplasm) | ATP [cytosol] + H2O [cytosol] + Sulfite [periplasm] => ADP [cytosol] + H+ [cytosol] + Phosphate [cytosol] + Sulfite [cytosol] | several | - | BCAAOG_01915 or BCAAOG_02347 | -
Sulfate transport via sodium symport | Sodium [periplasm] + Sulfate [periplasm] => Sodium [cytosol] + Sulfate [cytosol] | several | - | BCAAOG_00568 | -
Spermidine transport out via proton antiport (periplasm) | H+ [periplasm] + Spermidine [cytosol] => H+ [cytosol] + Spermidine [periplasm] | several | - | BCAAOG_00538 | -
Taurine transport via ABC system (periplasm) | ATP [cytosol] + H2O [cytosol] + Taurine [periplasm] => ADP [cytosol] + H+ [cytosol] + Phosphate [cytosol] + Taurine [cytosol] | several | 3.6.3.36 | - | -
Thiocyanate transport via diffusion  periplasm to periplasm | Thiocyanate [periplasm] <=> Thiocyanate [cytosol] | several | - | none (spontaneous) | -
Trinitrotoluene transport via diffusion  periplasm to cytosol  irreversible | 2 4 6 Trinitrotoluene [periplasm] => 2 4 6 Trinitrotoluene [cytosol] | several | - | - | -
Toluene transport in via proton symport | H+ [periplasm] + Toluene [periplasm] => H+ [cytosol] + Toluene [cytosol] | several | - | - | -
Toluene transport via diffusion | Toluene [periplasm] => Toluene [cytosol] | several | - | - | -
Tetracycline transport | H+ [periplasm] + Tetracycline [periplasm] => H+ [cytosol] + Tetracycline [cytosol] | several | - | - | -
Urea transport via facilitate diffusion (periplasm) | Urea [periplasm] <=> Urea [cytosol] | several | - | - | -
Vanillateproton symport transport | H+ [periplasm] + Vanillate [periplasm] => H+ [cytosol] + Vanillate [cytosol] | several | - | BCAAOG_03419 | -
Vanillinproton symport transport | H+ [periplasm] + Vanillin [periplasm] => H+ [cytosol] + Vanillin [cytosol] | several | - | BCAAOG_03419 | -
Xanthine reversible transport (periplasm) | Xanthine [periplasm] <=> Xanthine [cytosol] | several | - | - | -
Zinc transport out via antiport (periplasm) | H+ [periplasm] + Potassium [periplasm] + Zinc [cytosol] => H+ [cytosol] + Potassium [cytosol] + Zinc [periplasm] | several | - | BCAAOG_00859 or BCAAOG_03060 or (BCAAOG_01269 and BCAAOG_01272 and BCAAOG_03060) | -
Autoinducer-2 ABC transporter | ATP [cytosol] + H2O [cytosol] + (2R,4S)-2-methyl-2,3,3,4-tetrahydroxytetrahydrofuran [periplasm] => ADP [cytosol] + H+ [cytosol] + (2R,4S)-2-methyl-2,3,3,4-tetrahydroxytetrahydrofuran [cytosol] + Phosphate [cytosol] | several | - | - | -
Quorum signal AI-2 exporter | (2R,4S)-2-methyl-2,3,3,4-tetrahydroxytetrahydrofuran [cytosol] => (2R,4S)-2-methyl-2,3,3,4-tetrahydroxytetrahydrofuran [periplasm] | several | - | BCAAOG_02592 | -
Arsenate reversible transport via symport (periplasm) | Arsenate [periplasm] + H+ [periplasm] => Arsenate [cytosol] + H+ [cytosol] | several | - | BCAAOG_00151 | -
Arsenate transporter via sodium antiport (periplasm) | Arsenate [cytosol] + Sodium [periplasm] => Arsenate [periplasm] + Sodium [cytosol] | several | - | BCAAOG_00830 | -
Iron (II) transport via ABC system (GTP) (periplasm) | Fe2+ [periplasm] + GTP [cytosol] + H2O [cytosol] => Fe2+ [cytosol] + GDP [cytosol] + H+ [cytosol] + Phosphate [cytosol] | several | - | BCAAOG_00447 or BCAAOG_03468 | -
Iron(II) transport out via antiport (periplasm) | Fe2+ [cytosol] + H+ [periplasm] + Potassium [periplasm] => Fe2+ [periplasm] + H+ [cytosol] + Potassium [cytosol] | several | - | BCAAOG_03060 or (BCAAOG_01269 and BCAAOG_01272 and BCAAOG_03060) | -
Glycine betaine transport via ABC system (periplasm) | ATP [cytosol] + Glycine betaine [periplasm] + H2O [cytosol] => ADP [cytosol] + Glycine betaine [cytosol] + H+ [cytosol] + Phosphate [cytosol] | several | - | BCAAOG_01915 | -
Glycine betaine transport via proton antiport (periplasm) | Glycine betaine [cytosol] + H+ [periplasm] => Glycine betaine [periplasm] + H+ [cytosol] | several | - | - | -
Glycine betaine transport via proton symport (periplasm) | Glycine betaine [periplasm] + H+ [periplasm] => Glycine betaine [cytosol] + H+ [cytosol] | several | - | BCAAOG_01021 | -
Protoheme transport via ABC system  periplasm to cytosol | ATP [cytosol] + H2O [cytosol] + Protoheme [periplasm] => ADP [cytosol] + H+ [cytosol] + Protoheme [cytosol] + Phosphate [cytosol] | several | - | BCAAOG_03115 | -
Protoheme transport via ABC system (periplasm) | ATP [cytosol] + H2O [cytosol] + Protoheme [cytosol] => ADP [cytosol] + H+ [cytosol] + Protoheme [periplasm] + Phosphate [cytosol] | several | 3.6.3.41 | BCAAOG_01910 or BCAAOG_03591 or (BCAAOG_01911 and BCAAOG_03591) or (BCAAOG_03589 and BCAAOG_03591) | -